Core_model_1_0_0_alpha (Subasree514/Flux_Simulations): phospholipases
Organism: an organism or community that the file does not name
3 reactions.

1. PHOSPHOLIPASE-A-RXN:Phospholipase (PHOSPHOLIPASE_A_RXN_p), EC 3.1.1.4
   L-1-PHOSPHATIDYL-GLYCEROL + H2O -> Fatty-Acids + Lysophosphatidylglycerols + 2 H+  (plastid)

2. PHOSPHOLIPASE-A2-RXN:Phospholipase (PHOSPHOLIPASE_A2_RXN_c), EC 3.1.1.4
   PHOSPHATIDYL-CHOLINE [endoplasmic reticulum] + H2O [cytoplasm] -> H+ [cytoplasm] + Fatty-Acids [cytoplasm] + 2-Lysophosphatidylcholines [endoplasmic reticulum]

3. 3.1.4.4-phospholipase D (PHOSPHOLIPASE_D_RXN_m)
   L-1-PHOSPHATIDYL-ETHANOLAMINE + H2O -> L-PHOSPHATIDATE + ETHANOL-AMINE + H+  (mitochondrion)